Alternate Carbon Metabolism in Arthrobacter castelli DSM 16402
Subsystem of EMBL GEMs Arthrobacter castelli DSM 16402, a genome-scale metabolic model of Arthrobacter castelli DSM 16402. It holds 92 reactions and 95 genes.
The model file names no subsystems; reactions are grouped by the subsystem or pathway that their identifiers have in BiGG, VMH, KEGG or MetaCyc, so a group may be only a fragment of its pathway.

reaction | equation | compartment | EC | gene rule | PMID
2hh24dd hydratase | H2O + 2-Hydroxyhepta-2-4-dienedioate → 2,4-Dihydroxyhept-2-enedioate | cytosol | - | WP_051298681.1 | -
2,4-dihydroxyhept-2-ene-1,7-dioic acid aldolase | 2,4-Dihydroxyhept-2-enedioate → Pyruvate + Succinic semialdehyde | cytosol | 4.1.2.52 | - | -
2-dehydro-3-deoxy-6-phosphogalactonate aldolase | 2-Dehydro-3-deoxy-D-galactonate 6-phosphate ⇌ Glyceraldehyde 3-phosphate + Pyruvate | cytosol | 4.1.2.55 | - | -
Methylisocitrate lyase | Methylisocitrate ⇌ Pyruvate + Succinate | cytosol | 4.1.3.30 | WP_026819706.1 | -
3-hydroxycinnamate hydroxylase | 3-hydroxycinnamic acid + H+ + NADH + O2 → 2,3-dihydroxicinnamic acid + H2O + NAD+ | cytosol | 1.14.13.127 | WP_026819041.1 or WP_026819754.1 or WP_035767896.1 | -
2,3-dihydroxycinnamate 1,2-dioxygenase | 2,3-dihydroxicinnamic acid + O2 → H+ + 2-hydroxy-6-ketononatrienedioate | cytosol | 1.13.11.16 | - | -
2-hydroxy-6-ketononotrienedioate hydrolase | H2O + 2-hydroxy-6-ketononatrienedioate → Fumarate + H+ + 2-Oxopent-4-enoate | cytosol | 3.7.1.14 | WP_026821157.1 | -
2-oxopent-4-enoate hydratase | H2O + 2-Oxopent-4-enoate → 4-Hydroxy-2-oxopentanoate | cytosol | 4.2.1.80 | - | -
5-dehydro-D-gluconate reductase | 5-Dehydro-D-gluconate + H+ + NADPH ⇌ D-Gluconate + NADP+ | cytosol | 1.1.1.69 | WP_026819994.1 | -
Gluconokinase | ATP + D-Gluconate → 6-Phospho-D-gluconate + ADP + H+ | cytosol | 2.7.1.12 | WP_051298839.1 or WP_051299644.1 or WP_081416392.1 | -
N-acetylmuramate 6-phosphate hydrolase | N-acetylmuramate 6-phosphate + H2O → N-Acetyl-D-glucosamine 6-phosphate + D-Lactate | cytosol | 4.2.1.126 | WP_026820975.1 | -
N-acetylglucosamine-6-phosphate deacetylase | N-Acetyl-D-glucosamine 6-phosphate + H2O → Acetate + D-Glucosamine 6-phosphate | cytosol | 3.5.1.25 | WP_026818033.1 | -
Glucosamine-6-phosphate deaminase | D-Glucosamine 6-phosphate + H2O → D-Fructose 6-phosphate + Ammonium | cytosol | 3.5.99.6 | WP_026818045.1 or WP_026820756.1 | -
Mannose-6-phosphate isomerase | D-Mannose 6-phosphate ⇌ D-Fructose 6-phosphate | cytosol | 5.3.1.8 | WP_026819221.1 or WP_026819256.1 | -
N-acetylmannosamine 6-phosphate epimerase | N-Acetyl-D-mannosamine 6-phosphate ⇌ N-Acetyl-D-glucosamine 6-phosphate | cytosol | 5.1.3.9 | WP_026819351.1 or WP_051299292.1 | -
Alcohol dehydrogenase (methanol) | Methanol + NAD+ ⇌ Formaldehyde + H+ + NADH | cytosol | 1.1.1.244 | WP_026817909.1 | -
Alcohol dehydrogenase (glycerol) | D-Glyceraldehyde + H+ + NADH ⇌ Glycerol + NAD+ | cytosol | 1.1.1.72 | WP_026818609.1 or WP_026818996.1 | -
Glycerol kinase | ATP + Glycerol → ADP + Glycerol 3-phosphate + H+ | cytosol | 2.7.1.30 | WP_026818401.1 | -
Aldehyde dehydrogenase (phenylacetaldehyde, NAD) | H2O + NAD+ + Phenylacetaldehyde ⇌ 2 H+ + NADH + Phenylacetic acid | cytosol | 1.2.1.5 | WP_026819385.1 | -
Phenylacetate-CoA ligase | ATP + CoA + Phenylacetic acid → AMP + Phenylacetyl-CoA + Diphosphate | cytosol | 6.2.1.30 | WP_081416387.1 | -
Ring 1,2-phenylacetyl-CoA epoxidase (NADPH) | H+ + NADPH + O2 + Phenylacetyl-CoA → H2O + NADP+ + Ring 1,2-epoxyphenylacetyl-CoA | cytosol | - | WP_026817969.1 and WP_026817970.1 and WP_026817971.1 and WP_035767874.1 and WP_081416386.1 | -
Ring 1,2-epoxyphenylacetyl-CoA isomerase (oxepin-CoA forming) | Ring 1,2-epoxyphenylacetyl-CoA ⇌ 2-oxepin-2(3H)-ylideneacetyl-CoA | cytosol | - | - | -
Oxepin-CoA hydrolase/ 3-oxo-5,6-dehydrosuberyl-CoA semialdehyde dehydrogenase (NADP+) | 2-oxepin-2(3H)-ylideneacetyl-CoA + 2 H2O + NADP+ → 3-oxo-5,6-dehydrosuberyl-CoA + 2 H+ + NADPH | cytosol | - | WP_026817983.1 | -
3-oxo-5,6-dehydrosuberyl-CoA thiolase | 3-oxo-5,6-dehydrosuberyl-CoA + CoA → 2,3-dehydroadipyl-CoA + Acetyl-CoA | cytosol | 2.3.1.223 | - | -
2,3-dehydroadipyl-CoA hydratase | 2,3-dehydroadipyl-CoA + H2O ⇌ (3S)-3-Hydroxyadipyl-CoA | cytosol | 4.2.1.17 | WP_026818579.1 | -
3-hydroxyadipyl-CoA dehydrogenase (NAD+) | (3S)-3-Hydroxyadipyl-CoA + NAD+ ⇌ H+ + NADH + 3-Oxoadipyl-CoA | cytosol | 1.1.1.35 | WP_081416505.1 | -
Aldehyde dehydrogenase (acetaldehyde, NAD) | Acetaldehyde + H2O + NAD+ → Acetate + 2 H+ + NADH | cytosol | 1.2.1.5 | WP_026817915.1 or WP_026819385.1 or WP_026820262.1 or WP_026820735.1 or WP_051298554.1 or WP_081416571.1 | -
Aldehyde dehydrogenase (acetaldehyde, NADP) | Acetaldehyde + H2O + NADP+ → Acetate + 2 H+ + NADPH | cytosol | 1.2.1.5 | WP_026817915.1 | -
Aldehyde dehydrogenase (propanal, NADP) | H2O + NADP+ + Propanal → 2 H+ + NADPH + Propionate (n-C3:0) | cytosol | - | WP_026817915.1 | -
Propionate kinase | ADP + Propanoyl phosphate ⇌ ATP + Propionate (n-C3:0) | cytosol | 2.7.2.15 | WP_026820902.1 or WP_035769775.1 | -
Aldehyde dehydrogenase (butanal, NAD) | Butanal + H2O + NAD+ → Butyrate (n-C4:0) + 2 H+ + NADH | cytosol | - | WP_026820262.1 | -
Butyraldehyde:ferredoxin oxidoreductase | Butanal + H2O + Ferredoxin (oxidized form 4:2) ⇌ Butyrate (n-C4:0) + 3 H+ + Ferredoxin (reduced form 4:2) | cytosol | - | - | -
3-methyl-2-oxopentanoate dehydrogenase (ferredoxin) | (S)-3-Methyl-2-oxopentanoate + CoA + Ferredoxin (oxidized form 4:2) ⇌ CO2 + H+ + 2-Methylbutanoyl-CoA + Ferredoxin (reduced form 4:2) | cytosol | - | - | -
Allantoate amidohydrolase | Allantoate + 2 H+ + 2 H2O → CO2 + 2 Ammonium + (-)-Ureidoglycolate | cytosol | 3.5.3.9 | WP_026820210.1 or WP_026820624.1 | -
N-acetyl-D-mannosamine kinase | N-Acetyl-D-mannosamine + ATP → N-Acetyl-D-mannosamine 6-phosphate + ADP + H+ | cytosol | 2.7.1.60 | - | -
L-arabinose isomerase | L-Arabinose ⇌ L-Ribulose | cytosol | 5.3.1.4 | WP_026819845.1 | -
L-ribulokinase (L-ribulose) | ATP + L-Ribulose → ADP + H+ + L-Ribulose 5-phosphate | cytosol | 2.7.1.16 | WP_035768716.1 or WP_081416651.1 | -
L-ribulose-phosphate 4-epimerase | L-Ribulose 5-phosphate ⇌ D-Xylulose 5-phosphate | cytosol | 5.1.3.4 | WP_026819844.1 or WP_035768662.1 | -
6-phospho-beta-glucosidase | H2O + 6pgg c → D-Glucose 6-phosphate + D-Glucose | cytosol | - | WP_026818728.1 | -
Phosphoglucomutase | D-Glucose 1-phosphate ⇌ D-Glucose 6-phosphate | cytosol | 5.4.2.5 | WP_026821289.1 | -
Alpha,alpha-trehalose-phosphate synthase (UDP-forming) | D-Glucose 6-phosphate + UDPglucose → H+ + Alpha,alpha'-Trehalose 6-phosphate + UDP | cytosol | 2.4.1.15 | WP_081416717.1 | -
Trehalose-6-phosphate hydrolase | H2O + Alpha,alpha'-Trehalose 6-phosphate → D-Glucose 6-phosphate + D-Glucose | cytosol | 3.2.1.93 | WP_026819311.1 | -
Xylose isomerase | D-Glucose ⇌ D-Fructose | cytosol | 5.3.1.5 | WP_026819825.1 | -
Hexokinase (D-fructose:ATP) | ATP + D-Fructose → ADP + D-Fructose 6-phosphate + H+ | cytosol | 2.7.1.4 | WP_026819378.1 or WP_026821273.1 | -
Trehalose-phosphatase | H2O + Alpha,alpha'-Trehalose 6-phosphate → Phosphate + Trehalose | cytosol | 3.1.3.12 | WP_035769775.1 | -
Maltose trehalose isomerase | Trehalose ⇌ Maltose | cytosol | 5.4.99.16 | WP_026819310.1 | -
Cytidine hydrolase | Cytidine + H2O → Cytosine + D-Ribose | cytosol | 3.2.2.8 | WP_026820956.1 | -
Ribokinase | ATP + D-Ribose → ADP + H+ + Alpha-D-Ribose 5-phosphate | cytosol | 2.7.1.15 | WP_035768415.1 or WP_081416847.1 | -
Formyl-CoA Transferase | Formyl-CoA + Oxalate ⇌ Formate + Oxalyl-CoA | cytosol | 2.8.3.16 | WP_026819833.1 | -
Fructose-1-phosphate kinase | ATP + D-Fructose 1-phosphate → ADP + D-Fructose 1,6-bisphosphate + H+ | cytosol | 2.7.1.56 | WP_026821285.1 or WP_035770166.1 | -
Galactonate dehydratase | D-Galactonate → 2-Dehydro-3-deoxy-D-galactonate + H2O | cytosol | 4.2.1.6 | WP_026820562.1 | -
2-dehydro-3-deoxygalactonokinase | 2-Dehydro-3-deoxy-D-galactonate + ATP → 2-Dehydro-3-deoxy-D-galactonate 6-phosphate + ADP + H+ | cytosol | 2.7.1.58 | - | -
Glucuronate isomerase (D-glucuronate) | D-Glucuronate ⇌ D-Fructuronate | cytosol | 5.3.1.12 | WP_026819209.1 | -
Mannonate oxidoreductase | D-Mannonate + NAD+ ⇌ D-Fructuronate + H+ + NADH | cytosol | 1.1.1.57 | WP_035769556.1 | -
Glucuronate isomerase (D-galacturonate) | D-Galacturonate ⇌ D-Tagaturonate | cytosol | 5.3.1.12 | WP_026819209.1 | -
Hydroxypyruvate isomerase | Hydroxypyruvate ⇌ 2-Hydroxy-3-oxopropanoate | cytosol | 5.3.1.22 | WP_026819468.1 | -
Tartronate semialdehyde reductase | 2-Hydroxy-3-oxopropanoate + H+ + NADH ⇌ (R)-Glycerate + NAD+ | cytosol | 1.1.1.60 | WP_026819469.1 or WP_026819836.1 | -
Hydroxypyruvate reductase (NADH) | H+ + Hydroxypyruvate + NADH → (R)-Glycerate + NAD+ | cytosol | 1.1.1.81 | WP_026818107.1 | -
L-idonate 5-dehydrogenase | 5-Dehydro-D-gluconate + H+ + NADH ⇌ L-Idonate + NAD+ | cytosol | 1.1.1.366 | WP_026819849.1 | -
L-indonate 5-dehydrogenase (NADP) | 5-Dehydro-D-gluconate + H+ + NADPH → L-Idonate + NADP+ | cytosol | 1.1.1.264 | WP_026819849.1 | -
Ketoinositol reductase | Myo-Inositol + NADP+ ⇌ H+ + NADPH + 2-Inosose | cytosol | - | WP_026819187.1 or WP_051298558.1 | -
B-galactosidase | H2O + Lactose → D-Galactose + D-Glucose | cytosol | 3.2.1.23 | WP_026819100.1 or WP_035768402.1 | -
Galactokinase | ATP + D-Galactose ⇌ ADP + Alpha-D-Galactose 1-phosphate + H+ | cytosol | 2.7.1.6 | WP_026819236.1 | -
B-galactosidase | H2O + Lactose → D-Galactose + D-Glucose | periplasm | 3.2.1.23 | WP_051298797.1 | -
Malate decarboxylating oxidoreductase (decarboxylating) | D-Malate + NAD+ → CO2 + NADH + Pyruvate | cytosol | 1.1.1.83 | WP_026819810.1 | -
2-methylcitrate synthase | H2O + Oxaloacetate + Propanoyl-CoA → 2-Methylcitrate + CoA + H+ | cytosol | 2.3.3.5 | - | -
2-methylcitrate dehydratase | 2-Methylcitrate → Cis-2-Methylaconitate + H2O | cytosol | 4.2.1.79 | WP_026819070.1 | -
2-methylisocitrate dehydratase | Cis-2-Methylaconitate + H2O ⇌ Methylisocitrate | cytosol | 4.2.1.99 | WP_026818743.1 | -
Maltodextrin phosphorylase (maltopentaose) | Maltopentaose + Phosphate ⇌ D-Glucose 1-phosphate + Maltotetraose | cytosol | 2.4.1.1 | - | -
Maltodextrin glucosidase (maltotetraose) | H2O + Maltotetraose → D-Glucose + Maltotriose | cytosol | - | - | -
Maltodextrin glucosidase (maltotriose) | H2O + Maltotriose → D-Glucose + Maltose | cytosol | 3.2.1.20 | - | -
D-mannonate hydrolyase | D-Mannonate → 2-Dehydro-3-deoxy-D-gluconate + H2O | cytosol | 4.2.1.8 | - | -
2-dehydro-3-deoxygluconokinase | 2-Dehydro-3-deoxy-D-gluconate + ATP → 2-Dehydro-3-deoxy-D-gluconate 6-phosphate + ADP + H+ | cytosol | 2.7.1.45 | - | -
Phosphoglycolate phosphatase | 2-Phosphoglycolate + H2O → Glycolate + Phosphate | cytosol | 3.1.3.18 | WP_026820895.1 | -
Glycolate oxidase | Glycolate + Ubiquinone-8 → Glyoxylate + Ubiquinol-8 | cytosol | - | WP_081416790.1 | -
Glycolate oxidase | Glycolate + Menaquinone 8 → Glyoxylate + Menaquinol 8 | cytosol | - | WP_081416790.1 | -
Glycolate oxidase | 2-Demethylmenaquinone 8 + Glycolate → 2-Demethylmenaquinol 8 + Glyoxylate | cytosol | - | WP_081416790.1 | -
Phosphomannomutase | D-Mannose 1-phosphate ⇌ D-Mannose 6-phosphate | cytosol | 5.4.2.8 | WP_026818719.1 or WP_026819342.1 or WP_026820259.1 | -
Mannose 6-phosphate phosphatase | H2O + D-Mannose 6-phosphate → D-Mannose + Phosphate | cytosol | - | WP_026819733.1 | -
Hexokinase (D-mannose:ATP) | ATP + D-Mannose → ADP + H+ + D-Mannose 6-phosphate | cytosol | 2.7.1.7 | WP_026819378.1 | -
Phosphate acetyltransferase | Phosphate + Propanoyl-CoA → CoA + Propanoyl phosphate | cytosol | 2.3.1.8 | WP_026820903.1 | -
L-rhamnose isomerase | L-Rhamnose ⇌ L-Rhamnulose | cytosol | 5.3.1.14 | WP_026818667.1 | -
Rhamnulokinase | ATP + L-Rhamnulose → ADP + H+ + L-Rhamnulose 1-phosphate | cytosol | 2.7.1.5 | WP_051298552.1 | -
Rhamnulose-1-phosphate aldolase | L-Rhamnulose 1-phosphate ⇌ Dihydroxyacetone phosphate + L-Lactaldehyde | cytosol | 4.1.2.19 | - | -
Lactaldehyde dehydrogenase | H2O + L-Lactaldehyde + NAD+ → 2 H+ + L-Lactate + NADH | cytosol | 1.2.1.22 | WP_026817915.1 or WP_026820262.1 or WP_081416571.1 | -
Lacaldehyde reductase (S-propane-1,2-diol forming) | H+ + L-Lactaldehyde + NADH ⇌ (S)-Propane-1,2-diol + NAD+ | cytosol | 1.1.1.77 | - | -
UDPglucose 4-epimerase | UDPglucose ⇌ UDPgalactose | cytosol | 5.1.3.2 | WP_026818193.1 or WP_026818678.1 or WP_026818853.1 or WP_026819391.1 or WP_026820660.1 or WP_081416399.1 | -
Uridine hydrolase | H2O + Uridine → D-Ribose + Uracil | cytosol | 3.2.2.3 | WP_026820956.1 | -
Xylose isomerase | D-Xylose ⇌ D-Xylulose | cytosol | 5.3.1.5 | WP_026819825.1 | -
Xylulokinase | ATP + D-Xylulose → ADP + H+ + D-Xylulose 5-phosphate | cytosol | 2.7.1.17 | WP_026818651.1 or WP_026819938.1 or WP_026820540.1 | -
L-xylulokinase | ATP + L-Xylulose → ADP + H+ + L-Xylulose 5-phosphate | cytosol | 2.7.1.53 | - | -
L-xylulose 5-phosphate 3-epimerase | L-Xylulose 5-phosphate → L-Ribulose 5-phosphate | cytosol | 5.1.3.22 | WP_026819844.1 | -

Genes: WP_051298681.1, WP_026819041.1, WP_026819754.1, WP_035767896.1, WP_026819994.1, WP_026820975.1, WP_026818033.1, WP_026817909.1, WP_026818609.1, WP_026818996.1, WP_026819385.1, WP_026817915.1, WP_026820262.1, WP_026820735.1, WP_051298554.1, WP_081416571.1, WP_026820210.1, WP_026820624.1, WP_026819351.1, WP_051299292.1, WP_026819845.1, WP_026818728.1, WP_026820956.1, WP_026818579.1, WP_026819833.1, WP_026821285.1, WP_035770166.1, WP_026818045.1, WP_026820756.1, WP_026820562.1, WP_026819236.1, WP_081416790.1, WP_026818401.1, WP_051298839.1, WP_051299644.1, WP_081416392.1, WP_026819209.1, WP_081416505.1, WP_026819378.1, WP_026821273.1, WP_026821157.1, WP_026819468.1, WP_026818107.1, WP_026819849.1, WP_026819187.1, WP_051298558.1, WP_026819100.1, WP_035768402.1, WP_051298797.1, WP_026819810.1, WP_026819221.1, WP_026819256.1, WP_035769556.1, WP_026819070.1, WP_026819706.1, WP_026818743.1, WP_026819733.1, WP_026819310.1, WP_026817983.1, WP_026817969.1, WP_026817970.1, WP_026817971.1, WP_035767874.1, WP_081416386.1, WP_081416387.1, WP_026820895.1, WP_026821289.1, WP_026818719.1, WP_026819342.1, WP_026820259.1, WP_026820902.1, WP_035769775.1, WP_026820903.1, WP_035768415.1, WP_081416847.1, WP_035768716.1, WP_081416651.1, WP_026819844.1, WP_035768662.1, WP_026818667.1, WP_051298552.1, WP_026819311.1, WP_081416717.1, WP_026819469.1, WP_026819836.1, WP_026818193.1, WP_026818678.1, WP_026818853.1, WP_026819391.1, WP_026820660.1, WP_081416399.1, WP_026819825.1, WP_026818651.1, WP_026819938.1, WP_026820540.1